Pathway: Pyrimidine metabolism - Streptomyces sp. CA-256286
KEGG pathway stcz00240
Organism: Streptomyces sp. CA-256286 (Prokaryotes > Bacteria > Actinomycetota > Streptomyces)
Genes are placed on KEGG's reference pathway by orthology. The organism may not use every step.
Only part of this genome's gene assignments is listed here.
Class: Metabolism > Nucleotide metabolism

## Pyrimidine deoxyribonucleotide biosynthesis, UDP => dTTP (module M00938, complete in this genome)
Step 1: UDP => dUDP. Reaction R02018.
Step 2: dUDP <=> dUTP. ATP + dUDP <=> ADP + dUTP (R02331, EC 2.7.4.6). Catalysed by nucleoside-diphosphate kinase: JHY03_21400.
Step 3: dUTP => dUMP. Reaction R02100.
Step 4: dUMP => dTMP. Reaction R02101 or R06613.
Step 5: dTMP => dTDP. ATP + dTMP <=> ADP + dTDP (R02094, EC 2.7.4.9). Catalysed by dTMP kinase: tmk (JHY03_30640).
Step 6: dTDP <=> dTTP. ATP + dTDP <=> ADP + dTTP (R02093, EC 2.7.4.6). Catalysed by nucleoside-diphosphate kinase: JHY03_21400.

## Pyrimidine ribonucleotide biosynthesis, UMP => UDP/UTP,CDP/CTP (module M00052, partly present)
Step 1: UMP <=> UDP. Reaction R00158.
Step 2: UDP <=> UTP. ATP + UDP <=> ADP + UTP (R00156, EC 2.7.4.6). Catalysed by nucleoside-diphosphate kinase: JHY03_21400.
Step 3: UTP => CTP. ATP + UTP + Ammonia <=> ADP + Orthophosphate + CTP (R00571, EC 6.3.4.2). Catalysed by CTP synthase: JHY03_12360. Alternatively: ATP + UTP + L-Glutamine + H2O <=> ADP + Orthophosphate + CTP + L-Glutamate (R00573, EC 6.3.4.2). Catalysed by CTP synthase: JHY03_12360.
Step 4: CTP <=> CDP. ATP + CDP <=> ADP + CTP (R00570, EC 2.7.4.6). Catalysed by nucleoside-diphosphate kinase: JHY03_21400.

## Further reactions
5,6-Dihydrouracil <=> 3-Ureidopropionate. 5,6-Dihydrouracil + H2O <=> 3-Ureidopropionate (R02269, EC 3.5.2.2). Catalysed by dihydropyrimidinase: hydA (JHY03_59260).
(R)-5,6-Dihydrothymine <=> (R)-3-Ureidoisobutyrate. (R)-5,6-Dihydrothymine + H2O <=> (R)-3-Ureidoisobutyrate (R03055, EC 3.5.2.2). Catalysed by dihydropyrimidinase: hydA.
L-Glutamine => Carbamoyl phosphate. 2 ATP + L-Glutamine + HCO3- + H2O <=> 2 ADP + Orthophosphate + L-Glutamate + Carbamoyl phosphate (R00575, EC 6.3.5.5). Catalysed by carbamoyl-phosphate synthase large subunit: carB_1 (JHY03_09100), carB_2 (JHY03_55670).
Orotidine 5'-phosphate => UMP. Orotidine 5'-phosphate <=> UMP + CO2 (R00965, EC 4.1.1.23). Catalysed by orotidine-5'-phosphate decarboxylase: pyrF (JHY03_09080).
Uridine => UMP. ATP + Uridine <=> ADP + UMP (R00964, EC 2.7.1.48). Catalysed by uridine kinase: JHY03_45370.
Uridine => UMP. UTP + Uridine <=> UDP + UMP (R00967). Catalysed by uridine kinase: JHY03_45370.
Uridine => UMP. GTP + Uridine <=> GDP + UMP (R00968, EC 2.7.1.48). Catalysed by uridine kinase: JHY03_45370.
Uridine => UMP. ITP + Uridine <=> IDP + UMP (R00970). Catalysed by uridine kinase: JHY03_45370.
Uridine => UMP. dGTP + Uridine <=> dGDP + UMP (R01880). Catalysed by uridine kinase: JHY03_45370.
Uridine => UMP. dTTP + Uridine <=> dTDP + UMP (R02097). Catalysed by uridine kinase: JHY03_45370.
Uridine => UMP. dCTP + Uridine <=> dCDP + UMP (R02327). Catalysed by uridine kinase: JHY03_45370.
Uridine => UMP. dUTP + Uridine <=> dUDP + UMP (R02332). Catalysed by uridine kinase: JHY03_45370.
dUMP => dUDP. ATP + dUMP <=> ADP + dUDP (R02098, EC 2.7.4.9). Catalysed by dTMP kinase: tmk.
Deoxyuridine => dUMP. ATP + Deoxyuridine <=> ADP + dUMP (R02099, EC 2.7.1.21). Catalysed by thymidine kinase: JHY03_54820.
Deoxyuridine <=> Uracil. Deoxyuridine + Orthophosphate <=> Uracil + 2-Deoxy-D-ribose 1-phosphate (R02484, EC 2.4.2.4). Catalysed by thymidine phosphorylase: JHY03_45170.
Thymidine => dTMP. ATP + Thymidine <=> ADP + dTMP (R01567, EC 2.7.1.21). Catalysed by thymidine kinase: JHY03_54820.
Thymidine <=> Thymine + 2-Deoxy-D-ribose 1-phosphate. Thymidine + Orthophosphate <=> Thymine + 2-Deoxy-D-ribose 1-phosphate (R01570, EC 2.4.2.4). Catalysed by thymidine phosphorylase: JHY03_45170.
Cytidine => CMP. ATP + Cytidine <=> ADP + CMP (R00513, EC 2.7.1.48). Catalysed by uridine kinase: JHY03_45370.
Cytidine => CMP. UTP + Cytidine <=> UDP + CMP (R00516). Catalysed by uridine kinase: JHY03_45370.
dCDP <=> dCTP. ATP + dCDP <=> ADP + dCTP (R02326, EC 2.7.4.6). Catalysed by nucleoside-diphosphate kinase: JHY03_21400.
2'-Deoxy-5-hydroxymethylcytidine-5'-diphosphate => 2'-Deoxy-5-hydroxymethylcytidine-5'-triphosphate. 2'-Deoxy-5-hydroxymethylcytidine-5'-diphosphate + ATP <=> 2'-Deoxy-5-hydroxymethylcytidine-5'-triphosphate + ADP (R00139, EC 2.7.4.6). Catalysed by nucleoside-diphosphate kinase: JHY03_21400.
Cytidine => CMP. GTP + Cytidine <=> GDP + CMP (R00517, EC 2.7.1.48). Catalysed by uridine kinase: JHY03_45370.
Cytidine => CMP. dATP + Cytidine <=> dADP + CMP (R01548). Catalysed by uridine kinase: JHY03_45370.
Cytidine => CMP. dGTP + Cytidine <=> dGDP + CMP (R02091). Catalysed by uridine kinase: JHY03_45370.
Cytidine => CMP. dCTP + Cytidine <=> dCDP + CMP (R02371). Catalysed by uridine kinase: JHY03_45370.
Cytidine => CMP. dUTP + Cytidine <=> dUDP + CMP (R02372). Catalysed by uridine kinase: JHY03_45370.

## Modules complete in this genome
Pyrimidine deoxyribonucleotide biosynthesis, UDP => dTTP (M00938)
